AGORA2 Variovorax paradoxus NBRC 15149: Pentose phosphate pathway
Organism: Variovorax paradoxus NBRC 15149
28 reactions and 36 genes.

- 5-Dehydro-D-gluconate + H+ + NADPH ⇌ D-gluconate + NADP+ in the cytosol. 5-dehydro-D-gluconate reductase (EC 1.1.1.69), encoded by VPA02S_RS26590. MetaNetX MNXR7181.
- FAD + D-gluconate → 2-Dehydro-D-gluconate + FADH2 in the cytosol. gluconate 2-dehydrogenase (acceptor) (EC 1.1.99.3), encoded by VPA02S_RS15985 or VPA02S_RS15980. MetaNetX MNXR82947.
- Gluconolactone + H2O ⇌ D-gluconate + H+ in the cytosol. D-Glucono-1,5-lactone lactonohydrolase (EC 3.1.1.17), encoded by VPA02S_RS09220 or VPA02S_RS31295 or VPA02S_RS17285 or VPA02S_RS26570 or VPA02S_RS04185 or VPA02S_RS16215. MetaNetX MNXR5689.
- D-gluconate → 2-Dehydro-3-deoxy-D-gluconate + H2O in the cytosol. Gluconate dehydratase (EC 4.2.1.39), encoded by VPA02S_RS16700. MetaNetX MNXR7637.
- ATP + D-gluconate → 6-Phospho-D-gluconate + ADP + H+ in the cytosol. gluconokinase (EC 2.7.1.12), encoded by VPA02S_RS19155. Rhea 19436; KEGG R01737; MetaNetX MNXR100390.
- 6-Phospho-D-gluconate → 2-Dehydro-3-deoxy-D-gluconate 6-phosphate + H2O in the cytosol. 6-phosphogluconate dehydratase (EC 4.2.1.12), encoded by VPA02S_RS24730. MetaNetX MNXR1874.
- 2-Dehydro-3-deoxy-D-gluconate 6-phosphate → Glyceraldehyde 3-phosphate + Pyruvate in the cytosol. 2-dehydro-3-deoxy-phosphogluconate aldolase (EC 4.1.2.14), no gene assigned.
- Glyceraldehyde 3-phosphate + Sedoheptulose 7-phosphate ⇌ D-Erythrose 4-phosphate + D-Fructose 6-phosphate in the cytosol. Transaldolase (EC 2.2.1.2), encoded by VPA02S_RS07300 or VPA02S_RS07360. KEGG R01827; MetaNetX MNXR104715.
- Sedoheptulose 1,7-bisphosphate ⇌ Dihydroxyacetone phosphate + D-Erythrose 4-phosphate in the cytosol. Sedoheptulose 1,7-bisphosphate D-glyceraldehyde-3-phosphate-lyase (EC 4.1.2.13), encoded by (VPA02S_RS13280 or VPA02S_RS28145) or VPA02S_RS28285. MetaNetX MNXR2186.
- D-Erythrose 4-phosphate + D-xylulose 5-phosphate(2-) ⇌ D-Fructose 6-phosphate + Glyceraldehyde 3-phosphate in the cytosol. Transketolase (EC 2.2.1.1), encoded by (VPA02S_RS28135 or VPA02S_RS12485) or VPA02S_RS26720 or VPA02S_RS26725. KEGG R01830; MetaNetX MNXR104869.
- alpha-D-Ribose 5-phosphate + D-xylulose 5-phosphate(2-) ⇌ Glyceraldehyde 3-phosphate + Sedoheptulose 7-phosphate in the cytosol. Transketolase (EC 2.2.1.1), encoded by (VPA02S_RS12485 or VPA02S_RS28135) or VPA02S_RS26720 or VPA02S_RS26725. MetaNetX MNXR104868.
- ATP + Sedoheptulose 7-phosphate → ADP + H+ + Sedoheptulose 1,7-bisphosphate in the cytosol. ATPSedoheptulose 7-phosphate 1-phosphotransferase (EC 2.7.1.11), encoded by VPA02S_RS10095. MetaNetX MNXR4174.
- 6-Phospho-D-gluconate + NADP+ → CO2 + NADPH + D-ribulose 5-phosphate(2-) in the cytosol. Phosphogluconate Dehydrogenase (EC 1.1.1.351, 1.1.1.44), encoded by VPA02S_RS04340. Rhea 10119; KEGG R01528; MetaNetX MNXR100389.
- D-ribulose 5-phosphate(2-) ⇌ D-xylulose 5-phosphate(2-) in the cytosol. Ribulose 5-Phosphate 3-Epimerase (EC 5.1.3.1), encoded by VPA02S_RS28115 or VPA02S_RS09815. KEGG R01529; MetaNetX MNXR104083.
- phosphate + D-xylulose 5-phosphate(2-) → Acetyl phosphate + Glyceraldehyde 3-phosphate + H2O in the cytosol. D-Xylulose 5-phosphate D-glyceraldehyde-3-phosphate-lyase (EC 4.1.2.22), encoded by VPA02S_RS29035. MetaNetX MNXR79509.
- alpha-D-Ribose 5-phosphate ⇌ D-ribulose 5-phosphate(2-) in the cytosol. Ribose-5-Phosphate Isomerase (EC 5.3.1.6), encoded by VPA02S_RS01610. MetaNetX MNXR104084.
- 6-Phospho-D-gluconate + NAD+ → CO2 + NADH + D-ribulose 5-phosphate(2-) in the cytosol. phosphogluconate dehydrogenase, NAD-dependent, encoded by VPA02S_RS04340. MetaNetX MNXR22552.
- ATP + 2-deoxy-D-ribose → 2-deoxy-D-ribose 5-phosphate(2-) + ADP + H+ in the cytosol. Deoxyribokinase (EC 2.7.1.15), encoded by VPA02S_RS30475. Rhea 30874; KEGG R02750; MetaNetX MNXR97781.
- beta-D-glucose 6-phosphate + NADP+ ⇌ 6-phospho-D-glucono-1,5-lactone + H+ + NADPH in the cytosol. beta-D-Glucose-6-phosphateNADP+ 1-oxoreductase (EC 1.1.1.49), encoded by VPA02S_RS07390. MetaNetX MNXR2456.
- D-Glucose 6-phosphate + NADP+ ⇌ 6-phospho-D-glucono-1,5-lactone + H+ + NADPH in the cytosol. Glucose 6-Phosphate Dehydrogenase (EC 1.1.1.363, 1.1.1.49), encoded by VPA02S_RS07390. Rhea 15844; KEGG R00835; MetaNetX MNXR99907.
- D-glucose [periplasm] + H2O [periplasm] + Ubiquinone-8 [cytosol] → D-gluconate [periplasm] + H+ [periplasm] + Ubiquinol-8 [cytosol]. Glucose dehydrogenase (ubiquinone-8 as acceptor), periplasmatic, no gene assigned.
- 5-Dehydro-D-gluconate + H+ + NADH ⇌ L-Idonate + NAD+ in the cytosol. L-idonate 5-dehydrogenase (EC 1.1.1.264), encoded by VPA02S_RS26580 or VPA02S_RS28855. MetaNetX MNXR21918.
- 5-Dehydro-D-gluconate + H+ + NADPH → L-Idonate + NADP+ in the cytosol. L-indonate 5-dehydrogenase (NADP) (EC 1.1.1.264), encoded by VPA02S_RS28855 or VPA02S_RS26580. MetaNetX MNXR6719.
- ATP + D-ribose → ADP + H+ + alpha-D-Ribose 5-phosphate in the cytosol. Ribokinase (EC 2.7.1.15), encoded by VPA02S_RS30475. MetaNetX MNXR103431.
- ATP + alpha-D-Ribose 5-phosphate ⇌ AMP + H+ + 5-Phospho-alpha-D-ribose 1-diphosphate in the cytosol. Phosphoribosylpyrophosphate Synthetase (EC 2.7.6.1), encoded by VPA02S_RS21560 or VPA02S_RS17015. MetaNetX MNXR103215.
- ATP + L-Ribulose → ADP + H+ + L-Ribulose 5-phosphate in the cytosol. L-ribulokinase (L-ribulose) (EC 2.7.1.16), no gene assigned. MetaNetX MNXR5448.
- NAD+ + xylitol ⇌ H+ + NADH + D-xylulose in the cytosol. Xylitol Dehydrogenase (D-Xyulose-Forming) (EC 1.1.1.9), encoded by VPA02S_RS10585. MetaNetX MNXR84426.
- ATP + D-xylulose → ADP + H+ + D-xylulose 5-phosphate(2-) in the cytosol. Xylulokinase (EC 2.7.1.17), encoded by VPA02S_RS10590 or VPA02S_RS07285. KEGG R01639; MetaNetX MNXR105255.